Novobiocin biosynthesis - Pseudarthrobacter sp. L1SW
KEGG pathway psls00401
Organism: Pseudarthrobacter sp. L1SW (Prokaryotes > Bacteria > Actinomycetota > Pseudarthrobacter)
Projected from a reference pathway through KEGG orthologs, so not all of it need apply to this organism.
Only part of this genome's gene assignments is listed here.
Class: Metabolism > Biosynthesis of other secondary metabolites

## Reactions
- L-Tyrosine <=> 3-(4-Hydroxyphenyl)pyruvate. L-Tyrosine + 2-Oxoglutarate <=> 3-(4-Hydroxyphenyl)pyruvate + L-Glutamate (R00734, EC 2.6.1.1, 2.6.1.9). Catalysed by aspartate aminotransferase: KTR40_06785, KTR40_13475; histidinol-phosphate aminotransferase: hisC (KTR40_04840), KTR40_07005, KTR40_16760, KTR40_18425; aspartate aminotransferase: KTR40_14085.
- Prephenate => 3-(4-Hydroxyphenyl)pyruvate. Prephenate + NAD+ <=> 3-(4-Hydroxyphenyl)pyruvate + CO2 + NADH + H+ (R01728, EC 1.3.1.12). Catalysed by prephenate dehydrogenase: KTR40_07335.
